Rectum.out.p_ctg.gfa.seq.fa.len.circular.fa.090 (ParkinsonLab/ChickenGIT_modeling): adenine and adenosine salvage V
Organism: an organism or community that the file does not name
11 reactions and 2 genes.

1. Adenosine:phosphate alpha-D-ribosyltransferase (rxn01138_c0), EC 2.4.2.1
   Phosphate + Adenosine ⇌ Ribose 1-phosphate + Adenine  (cytosol)
   Genes: Rectum_out_p_ctg_gfa_seq_fa_len_circular_583661_582960
   KEGG R01561; MetaNetX MNXR103343

2. Deoxyadenosine:orthophosphate ribosyltransferase (rxn01859_c0), EC 2.4.2.1
   Phosphate + Deoxyadenosine ⇌ Adenine + deoxyribose-1-phosphate  (cytosol)
   Genes: Rectum_out_p_ctg_gfa_seq_fa_len_circular_583661_582960
   KEGG R02557; MetaNetX MNXR103344

3. Deoxyguanosine:orthophosphate ribosyltransferase (rxn01446_c0), EC 2.4.2.2, 2.4.2.4
   Phosphate + Deoxyguanosine ⇌ deoxyribose-1-phosphate + Guanine  (cytosol)
   Genes: Rectum_out_p_ctg_gfa_seq_fa_len_circular_29456_28242 or Rectum_out_p_ctg_gfa_seq_fa_len_circular_583661_582960
   KEGG R01969; MetaNetX MNXR103346

4. guanosine:phosphate alpha-D-ribosyltransferase (rxn01548_c0), EC 2.4.2.1
   Phosphate + Guanosine ⇌ Ribose 1-phosphate + Guanine  (cytosol)
   Genes: Rectum_out_p_ctg_gfa_seq_fa_len_circular_583661_582960
   KEGG R02147; MetaNetX MNXR103345

5. inosine:phosphate alpha-D-ribosyltransferase (rxn01358_c0), EC 2.4.2.1
   Phosphate + Inosine ⇌ Ribose 1-phosphate + HYXN  (cytosol)
   Genes: Rectum_out_p_ctg_gfa_seq_fa_len_circular_583661_582960
   KEGG R01863; MetaNetX MNXR103347

6. Deoxyinosine:orthophosphate ribosyltransferase (rxn01985_c0), EC 2.4.2.2, 2.4.2.4
   Phosphate + Deoxyinosine ⇌ deoxyribose-1-phosphate + HYXN  (cytosol)
   Genes: Rectum_out_p_ctg_gfa_seq_fa_len_circular_29456_28242 or Rectum_out_p_ctg_gfa_seq_fa_len_circular_583661_582960
   KEGG R02748; MetaNetX MNXR103348

7. deoxyuridine:orthophosphate 2-deoxy-D-ribosyltransferase (rxn01799_c0), EC 2.4.2.2, 2.4.2.4
   Phosphate + Deoxyuridine ⇌ Uracil + deoxyribose-1-phosphate  (cytosol)
   Genes: Rectum_out_p_ctg_gfa_seq_fa_len_circular_29456_28242 or Rectum_out_p_ctg_gfa_seq_fa_len_circular_583661_582960
   KEGG R02484; MetaNetX MNXR97818

8. purine-nucleoside:phosphate ribosyltransferase (rxn01684_c0), EC 2.4.2.1
   Phosphate + Nebularine ⇌ Ribose 1-phosphate + Purine  (cytosol)
   Genes: Rectum_out_p_ctg_gfa_seq_fa_len_circular_583661_582960
   KEGG R08368; MetaNetX MNXR103350

9. N-Ribosylnicotinamide:orthophosphate ribosyltransferase (rxn01646_c0), EC 2.4.2.1
   Phosphate + N-Ribosylnicotinamide → H+ + Ribose 1-phosphate + Nicotinamide  (cytosol)
   Genes: Rectum_out_p_ctg_gfa_seq_fa_len_circular_583661_582960
   KEGG R02294; MetaNetX MNXR103048

10. Nicotinate D-ribonucleoside:orthophosphate ribosyltransferase (rxn01647_c0), EC 2.4.2.1
   Phosphate + Nicotinate D-ribonucleoside → H+ + Ribose 1-phosphate + Niacin  (cytosol)
   Genes: Rectum_out_p_ctg_gfa_seq_fa_len_circular_583661_582960
   KEGG R02295; MetaNetX MNXR102011

11. Xanthosine:orthophosphate ribosyltransferase (rxn01649_c0), EC 2.4.2.1
   Phosphate + Xanthosine → Ribose 1-phosphate + XAN  (cytosol)
   Genes: Rectum_out_p_ctg_gfa_seq_fa_len_circular_583661_582960
   KEGG R02297; MetaNetX MNXR103349